Glycolysis / Gluconeogenesis - Helicobacter pylori ELS37
KEGG pathway hpe00010
Organism: Helicobacter pylori ELS37 (Prokaryotes > Bacteria > Campylobacterota > Helicobacter)
The steps and any description are KEGG's general ones. This genome's genes are matched to them by orthology.
Class: Metabolism > Carbohydrate metabolism

## Glycolysis (Embden-Meyerhof pathway), glucose => pyruvate (module M00001, partly present)
Step 1: alpha-D-Glucose => alpha-D-Glucose 6-phosphate. ATP + alpha-D-Glucose <=> ADP + alpha-D-Glucose 6-phosphate (R01786, EC 2.7.1.2). Catalysed by glucokinase: glk (HPELS_01165).
Step 2: alpha-D-Glucose 6-phosphate <=> D-Fructose 6-phosphate (R13199, EC 5.3.1.9). Catalysed by glucose-6-phosphate isomerase: pgi (HPELS_06045).
Step 3: D-Fructose 6-phosphate => D-Fructose 1,6-bisphosphate. Reaction R00756 or R05805. No gene is listed for this step.
Step 4: D-Fructose 1,6-bisphosphate <=> Glycerone phosphate + D-Glyceraldehyde 3-phosphate (R01068, EC 4.1.2.13). Catalysed by fructose-bisphosphate aldolase, class II: HPELS_00890.
Step 5: Glycerone phosphate <=> D-Glyceraldehyde 3-phosphate. D-Glyceraldehyde 3-phosphate <=> Glycerone phosphate (R01015, EC 5.3.1.1). Catalysed by triosephosphate isomerase (TIM): tpiA (HPELS_05815).
Step 6: D-Glyceraldehyde 3-phosphate <=> 3-Phospho-D-glyceroyl phosphate. D-Glyceraldehyde 3-phosphate + Orthophosphate + NAD+ <=> 3-Phospho-D-glyceroyl phosphate + NADH + H+ (R01061, EC 1.2.1.12). Catalysed by glyceraldehyde 3-phosphate dehydrogenase (phosphorylating): HPELS_06985, HPELS_01900.
Step 7: 3-Phospho-D-glyceroyl phosphate <=> 3-Phospho-D-glycerate. ATP + 3-Phospho-D-glycerate <=> ADP + 3-Phospho-D-glyceroyl phosphate (R01512, EC 2.7.2.3). Catalysed by phosphoglycerate kinase: pgk (HPELS_06980).
Step 8: 3-Phospho-D-glycerate <=> 2-Phospho-D-glycerate. 2-Phospho-D-glycerate <=> 3-Phospho-D-glycerate (R01518, EC 5.4.2.12). Catalysed by 2,3-bisphosphoglycerate-independent phosphoglycerate mutase: HPELS_01630.
Step 9: 2-Phospho-D-glycerate <=> Phosphoenolpyruvate. 2-Phospho-D-glycerate <=> Phosphoenolpyruvate + H2O (R00658, EC 4.2.1.11). Catalysed by enolase 1/2/3: eno (HPELS_00785).
Step 10: Phosphoenolpyruvate => Pyruvate. Reaction R00200. No gene is listed for this step.

## Further reactions
  D-Fructose 1,6-bisphosphate => D-Fructose 6-phosphate. D-Fructose 1,6-bisphosphate + H2O <=> D-Fructose 6-phosphate + Orthophosphate (R00762, EC 3.1.3.11). Catalysed by fructose-1,6-bisphosphatase I: HPELS_07990.
  Pyruvate <=> Acetyl-CoA. 2 Reduced ferredoxin + Acetyl-CoA + CO2 + 2 H+ <=> 2 Oxidized ferredoxin + Pyruvate + CoA (R01196, EC 1.2.7.1, 1.2.7.11). Catalysed by pyruvate ferredoxin oxidoreductase alpha subunit: porA (HPELS_01120); pyruvate ferredoxin oxidoreductase beta subunit: HPELS_01115; pyruvate ferredoxin oxidoreductase delta subunit: porD (HPELS_01125); 2-oxoglutarate/2-oxoacid ferredoxin oxidoreductase subunit alpha: oorA (HPELS_03620); 2-oxoglutarate/2-oxoacid ferredoxin oxidoreductase subunit beta: oorB (HPELS_03615).
  beta-D-Glucose => beta-D-Glucose 6-phosphate. ATP + beta-D-Glucose <=> ADP + beta-D-Glucose 6-phosphate (R01600, EC 2.7.1.2). Catalysed by glucokinase: glk.
  alpha-D-Glucose 6-phosphate <=> beta-D-Glucose 6-phosphate (R02739, EC 5.3.1.9). Catalysed by glucose-6-phosphate isomerase: pgi.
  alpha-D-Glucose 6-phosphate <=> beta-D-Fructose 6-phosphate (R02740, EC 5.3.1.9). Catalysed by glucose-6-phosphate isomerase: pgi.
  Pyruvate <=> Phosphoenolpyruvate. ATP + Pyruvate + H2O <=> AMP + Phosphoenolpyruvate + Orthophosphate (R00199, EC 2.7.9.2). Catalysed by pyruvate, water dikinase: HPELS_00625.
  Acetate => Acetyl-CoA. ATP + Acetate + CoA <=> AMP + Diphosphate + Acetyl-CoA (R00235, EC 6.2.1.1). Catalysed by acetyl-CoA synthetase: HPELS_04740.
  Ethanol <=> Acetaldehyde. Ethanol + NADP+ <=> Acetaldehyde + NADPH + H+ (R00746, EC 1.1.1.2). Catalysed by alcohol dehydrogenase (NADP+): HPELS_01160, HPELS_07935.
  D-Glucose 1-phosphate <=> alpha-D-Glucose 6-phosphate (R00959, EC 5.4.2.2). Catalysed by phosphomannomutase / phosphoglucomutase: HPELS_06625.
